One subsystem of AGORA2 Escherichia coli 10 0833, a genome-scale metabolic model of Escherichia coli 10 0833, version 2.01: 4 reactions and 6 genes.

1. Adenine Phosphoribosyltransferase, EC 2.4.2.7, 2.4.2.8
   Adenine + 5-Phospho-alpha-D-ribose 1-diphosphate → AMP + Diphosphate  (cytosol)
   Genes: BD51_RS22030 or WP_001301904.1

2. Guanine Phosphoribosyltransferase, EC 2.4.2.22, 2.4.2.7, 2.4.2.8
   Guanine + 5-Phospho-alpha-D-ribose 1-diphosphate → GMP + Diphosphate  (cytosol)
   Genes: BD51_RS23925 or BD51_RS23205

3. Hypoxanthine Phosphoribosyltransferase (Hypoxanthine), EC 2.4.2.8
   Hypoxanthine + 5-Phospho-alpha-D-ribose 1-diphosphate → IMP + Diphosphate  (cytosol)
   Genes: BD51_RS23925

4. uracil phosphoribosyltransferase, EC 2.4.2.9
   5-Phospho-alpha-D-ribose 1-diphosphate + uracil → Diphosphate + UMP  (cytosol)
   Genes: unknown gene and (BD51_RS09365 or WP_001295473.1)

Subsystem: Nucleotide salvage pathway